Galactose metabolism in an organism or community that the file does not name
Subsystem of KG1 (YunliEricHsieh/IMIC), a genome-scale metabolic model of an organism or community that the file does not name. It holds 7 reactions and 8 genes.
The model file names no subsystems; reactions are grouped by the subsystem or pathway that their identifiers have in BiGG, VMH, KEGG or MetaCyc, so a group may be only a fragment of its pathway.

reaction | equation | compartment | EC | gene rule | PMID
rxn02314_c0: ATP:D-tagatose-6-phosphate 1-phosphotransferase | ATP + D-Tagatose 6-phosphate ⇌ ADP + H+ + D-Tagatose 1,6-biphosphate | cytosol | 2.7.1.11, 2.7.1.144, 2.7.1.56 | gene-HLX43_13430 | -
rxn00214_c0: UDPglucose 4-epimerase | UDP-glucose ⇌ UDP-galactose | cytosol | 5.1.3.2 | gene-HLX43_14015 | -
rxn00701_c0: UDPglucose:alpha-D-galactose-1-phosphate uridylyltransferase | UDP-glucose + D-Galactose 1-phosphate ⇌ UDP-galactose + Glucose-1-phosphate | cytosol | 2.7.7.12 | gene-HLX43_14020 | -
rxn06934_c0: Protein-N(pai)-phosphohistidine:sugar N(pai)-phosphotransferase | Dulcose + Protein N-pros-phosphohistidine ⇌ Galactitol 1-phosphate + Protein histidine | cytosol | 2.7.1.69 | gene-HLX43_13400 or gene-HLX43_13415 or gene-HLX43_13420 | -
rxn03504_c0: N-Acetyl-D-galactosamine 6-phosphate amidohydrolase | H2O + N-Acetyl-D-galactosamine 6-phosphate ⇌ Acetate + D-Galactosamine 6-phosphate | cytosol | 3.5.1.25 | gene-HLX43_15355 | -
rxn00808_c0: ATP:D-galactose 1-phosphotransferase | ATP + Galactose → ADP + H+ + D-Galactose 1-phosphate | cytosol | 2.7.1.6 | gene-HLX43_14010 | -
rxn00355_c0: UTP:alpha-D-galactose-1-phosphate uridylyltransferase | UTP + D-Galactose 1-phosphate → PPi + UDP-galactose | cytosol | 2.7.7.10 | gene-HLX43_14020 | -